One subsystem of SRR9220463.asm1 (Gibbons-Lab/2021_microbiome_course_data), a genome-scale metabolic model of an organism or community that the file does not name: 401 reactions and 327 genes (part 2 of 3).
The model file names no subsystems; reactions are grouped by the subsystem or pathway that their identifiers have in BiGG, VMH, KEGG or MetaCyc, so a group may be only a fragment of its pathway.

148. D-glucose transport via ABC system (periplasm), EC 3.6.3.17
   ATP [cytosol] + D-Glucose [periplasm] + H2O [cytosol] => ADP [cytosol] + D-Glucose [cytosol] + H+ [cytosol] + Phosphate [cytosol]
   Genes: (k141_75_103 and k141_75_104) or (k141_240_101 and k141_240_102 and k141_240_103)

149. D-glucose transport in via proton symport (periplasm)
   D-Glucose [periplasm] + H+ [periplasm] => D-Glucose [cytosol] + H+ [cytosol]
   Genes: k141_254_35

150. L-glutamine transport via ABC system (periplasm), EC 3.6.3.21
   ATP [cytosol] + L-Glutamine [periplasm] + H2O [cytosol] => ADP [cytosol] + L-Glutamine [cytosol] + H+ [cytosol] + Phosphate [cytosol]
   Genes: (k141_148_248 and k141_258_301) or (k141_262_5 and k141_262_6 and k141_262_7)

151. L-glutamate transport via ABC system (periplasm), EC 3.6.3.21
   ATP [cytosol] + L-Glutamate [periplasm] + H2O [cytosol] => ADP [cytosol] + L-Glutamate [cytosol] + H+ [cytosol] + Phosphate [cytosol]
   Genes: (k141_148_245 and k141_148_246 and k141_148_247 and k141_148_248) or (k141_211_79 and k141_211_80 and k141_211_81 and k141_211_82)

152. 4-aminobutyrate/glutamate antiport (periplasm)
   4-Aminobutanoate [cytosol] + L-Glutamate [periplasm] <=> 4-Aminobutanoate [periplasm] + L-Glutamate [cytosol]
   Genes: k141_40_2

153. 4-aminobutyrate transport in via proton symport (periplasm)
   4-Aminobutanoate [periplasm] + H+ [periplasm] => 4-Aminobutanoate [cytosol] + H+ [cytosol]
   Genes: k141_254_336

154. L-glutamate transport via proton symport, reversible (periplasm)
   L-Glutamate [periplasm] + H+ [periplasm] => L-Glutamate [cytosol] + H+ [cytosol]
   Genes: k141_215_72 or k141_254_20

155. Na+/glutamate symport (periplasm)
   L-Glutamate [periplasm] + Sodium [periplasm] => L-Glutamate [cytosol] + Sodium [cytosol]
   Genes: k141_162_4 or k141_254_20

156. Glyceraldehyde facilitated diffusion (periplasm)
   D-Glyceraldehyde [periplasm] <=> D-Glyceraldehyde [cytosol]
   Genes: k141_130_94

157. Sn-Glycerol 2-phosphate transport via ABC system (periplasm)
   ATP [cytosol] + Glycerol 2-phosphate [periplasm] + H2O [cytosol] => ADP [cytosol] + Glycerol 2-phosphate [cytosol] + H+ [cytosol] + Phosphate [cytosol]
   Genes: k141_75_101 and k141_75_102 and k141_75_103 and k141_75_104

158. Sn-Glycerol 3-phosphate transport via ABC system (periplasm), EC 3.6.3.20
   ATP [cytosol] + Glycerol 3-phosphate [periplasm] + H2O [cytosol] => ADP [cytosol] + Glycerol 3-phosphate [cytosol] + H+ [cytosol] + Phosphate [cytosol]
   Genes: k141_75_101 and k141_75_102 and k141_75_103 and k141_75_104

159. Glycerol-3-phosphate : phosphate antiporter (periplasm)
   Glycerol 3-phosphate [periplasm] + Phosphate [cytosol] => Glycerol 3-phosphate [cytosol] + Phosphate [periplasm]
   Genes: k141_240_9

160. D-glycerate transport via proton symport, reversible (periplasm)
   (R)-Glycerate [periplasm] + H+ [periplasm] => (R)-Glycerate [cytosol] + H+ [cytosol]
   Genes: k141_148_112 or k141_254_209

161. Glycolate transport via proton symport, reversible (periplasm)
   Glycolate [periplasm] + H+ [periplasm] => Glycolate [cytosol] + H+ [cytosol]
   Genes: k141_185_40 or k141_209_58

162. Glycolate transport via sodium symport (periplasm)
   Glycolate [periplasm] + Sodium [periplasm] => Glycolate [cytosol] + Sodium [cytosol]
   Genes: k141_215_62

163. Glycerol transport via channel (periplasm)
   Glycerol [cytosol] <=> Glycerol [periplasm]
   Genes: k141_130_94 (can also be spontaneous)

164. Guanine transport in via proton symport (periplasm)
   Guanine [periplasm] + H+ [periplasm] => Guanine [cytosol] + H+ [cytosol]
   Genes: k141_162_3 or k141_167_49 or k141_254_98 or k141_37_17

165. Guanine transport via diffusion (periplasm)
   Guanine [periplasm] <=> Guanine [cytosol]
   Genes: k141_162_3 or k141_215_59 or k141_254_101

166. H2O transport via diffusion (periplasm)
   H2O [periplasm] <=> H2O [cytosol]
   Genes: k141_262_80 (can also be spontaneous)

167. Hydrogen transport diffusion (periplasm)
   Hydrogen [periplasm] <=> Hydrogen [cytosol]
   Genes: (k141_141_95 and k141_186_192) (can also be spontaneous)

168. S 3 Hydroxyacetylthio acid transport diffusion C40   periplasm
   3 Hydroxy 4 acetylthiobutanoic acid [periplasm] <=> 3 Hydroxy 4 acetylthiobutanoic acid [cytosol]

169. 3-hydroxycinnamic acid transport via proton symport, reversible (periplasm)
   3-hydroxycinnamic acid [periplasm] + H+ [periplasm] => 3-hydroxycinnamic acid [cytosol] + H+ [cytosol]
   Genes: k141_32_153

170. Hexanoate transport via proton symport, reversible (periplasm)
   H+ [periplasm] + Hexanoate (n-C6:0) [periplasm] => H+ [cytosol] + Hexanoate (n-C6:0) [cytosol]
   Genes: k141_240_28

171. L-histidine transport via ABC system (periplasm), EC 3.6.3.21
   ATP [cytosol] + H2O [cytosol] + L-Histidine [periplasm] => ADP [cytosol] + H+ [cytosol] + L-Histidine [cytosol] + Phosphate [cytosol]
   Genes: (k141_148_245 and k141_148_246 and k141_148_247 and k141_148_248) or (k141_158_45 and k141_75_100 and k141_75_98 and k141_75_99) or (k141_186_166 and k141_186_167 and k141_186_168 and k141_186_169)

172. L-histidine reversible transport via proton symport (periplasm)
   H+ [periplasm] + L-Histidine [periplasm] => H+ [cytosol] + L-Histidine [cytosol]
   Genes: k141_159_275 or k141_75_80

173. L-homoserineserine efflux via proton symport
   H+ [periplasm] + L-Homoserine [cytosol] => H+ [cytosol] + L-Homoserine [periplasm]
   Genes: k141_262_9 or k141_94_25

174. 3-(3-hydroxyphenyl)propionate transport via proton symport, reversible (periplasm)
   3-(3-hydroxy-phenyl)propionate [periplasm] + H+ [periplasm] => 3-(3-hydroxy-phenyl)propionate [cytosol] + H+ [cytosol]
   Genes: k141_32_153

175. Hypoxanthine transport in via proton symport (periplasm)
   H+ [periplasm] + Hypoxanthine [periplasm] => H+ [cytosol] + Hypoxanthine [cytosol]
   Genes: k141_167_49 or k141_37_17

176. Hypoxanthine transport (periplasm)
   Hypoxanthine [periplasm] <=> Hypoxanthine [cytosol]
   Genes: k141_215_59 or k141_254_101

177. Isocitrate transport in via proton symport
   H+ [periplasm] + Isocitrate [periplasm] => H+ [cytosol] + Isocitrate [cytosol]
   Genes: k141_258_373

178. L-idonate transport via proton symport, reversible (periplasm), EC 3.6.3
   H+ [periplasm] + L-Idonate [periplasm] => H+ [cytosol] + L-Idonate [cytosol]
   Genes: k141_154_9

179. Indole transport via proton symport, irreversible (periplasm)
   H+ [periplasm] + Indole [periplasm] => H+ [cytosol] + Indole [cytosol]
   Genes: k141_32_50 or (k141_148_241 and k141_148_242) or (k141_148_241 and k141_148_28) or (k141_32_50 and k141_75_5) or (k141_148_241 and k141_148_242 and k141_148_28)

180. Indole transport via proton symport, reversible (periplasm)
   H+ [periplasm] + Indole [periplasm] => H+ [cytosol] + Indole [cytosol]
   Genes: k141_148_146

181. Na+/myo-inositol symporter (periplasm)
   Myo-Inositol [periplasm] + Sodium [periplasm] => Myo-Inositol [cytosol] + Sodium [cytosol]
   Genes: k141_167_16

182. Isethionate transport via ABC system (periplasm)
   ATP [cytosol] + H2O [cytosol] + Isethionic acid [periplasm] => ADP [cytosol] + H+ [cytosol] + Isethionic acid [cytosol] + Phosphate [cytosol]
   Genes: k141_141_124 or k141_32_144 or (k141_141_124 and k141_141_127) or (k141_32_143 and k141_32_144) or (k141_141_124 and k141_141_126 and k141_141_127) or (k141_32_143 and k141_32_144 and k141_32_145)

183. L-alanyl-D-glutamate transport in via proton symport (periplasm)
   L-alanine-D-glutamate [periplasm] + H+ [periplasm] => L-alanine-D-glutamate [cytosol] + H+ [cytosol]
   Genes: k141_211_44 or k141_215_122 or k141_258_24 or k141_75_36

184. L-alanyl-L-glutamate transport in via proton symport (periplasm)
   L-alanine-L-glutamate [periplasm] + H+ [periplasm] => L-alanine-L-glutamate [cytosol] + H+ [cytosol]
   Genes: k141_211_44 or k141_215_122 or k141_258_24 or k141_75_36

185. Lipoate transport via proton symport (periplasm)
   H+ [periplasm] + Lipoate [periplasm] => H+ [cytosol] + Lipoate [cytosol]

186. L-Lyxose transport via proton symport (periplasm)
   H+ [periplasm] + L-Lyxose [periplasm] => H+ [cytosol] + L-Lyxose [cytosol]
   Genes: k141_130_36

187. L-lactate reversible transport via proton symport (periplasm)
   H+ [periplasm] + L-Lactate [periplasm] => H+ [cytosol] + L-Lactate [cytosol]
   Genes: k141_185_40 or k141_209_58

188. D-Malate transport via proton symport (2 H) (periplasm)
   2 H+ [periplasm] + D-Malate [periplasm] => 2 H+ [cytosol] + D-Malate [cytosol]
   Genes: k141_30_8

189. Maltohexaose transport via ABC system (periplasm)
   ATP [cytosol] + H2O [cytosol] + Maltohexaose [periplasm] => ADP [cytosol] + H+ [cytosol] + Maltohexaose [cytosol] + Phosphate [cytosol]
   Genes: k141_215_27 and k141_215_28 and k141_215_29 and k141_215_30

190. Maltopentaose transport via ABC system (periplasm)
   ATP [cytosol] + H2O [cytosol] + Maltopentaose [periplasm] => ADP [cytosol] + H+ [cytosol] + Maltopentaose [cytosol] + Phosphate [cytosol]
   Genes: k141_215_27 and k141_215_28 and k141_215_29 and k141_215_30

191. Maltotriose transport via ABC system (periplasm), EC 3.6.3
   ATP [cytosol] + H2O [cytosol] + Maltotriose [periplasm] => ADP [cytosol] + H+ [cytosol] + Maltotriose [cytosol] + Phosphate [cytosol]
   Genes: k141_215_27 and k141_215_28 and k141_215_29 and k141_215_30

192. Maltotetraose transport via ABC system (periplasm), EC 3.6.3
   ATP [cytosol] + H2O [cytosol] + Maltotetraose [periplasm] => ADP [cytosol] + H+ [cytosol] + Maltotetraose [cytosol] + Phosphate [cytosol]
   Genes: k141_215_27 and k141_215_28 and k141_215_29 and k141_215_30

193. Maltose transport via ABC system (periplasm), EC 3.6.3.19
   ATP [cytosol] + H2O [cytosol] + Maltose [periplasm] => ADP [cytosol] + H+ [cytosol] + Maltose [cytosol] + Phosphate [cytosol]
   Genes: k141_215_27 and k141_215_28 and k141_215_29 and k141_215_30

194. Malate transport via proton symport (2 H) (periplasm)
   2 H+ [periplasm] + L-Malate [periplasm] => 2 H+ [cytosol] + L-Malate [cytosol]
   Genes: k141_30_8

195. Malate transport via proton symport (3 H) (periplasm)
   3 H+ [periplasm] + L-Malate [periplasm] => 3 H+ [cytosol] + L-Malate [cytosol]
   Genes: k141_215_114 or k141_215_129

196. Mannose-6-phosphate transport via phosphate antiport (periplasm)
   D-Mannose 6-phosphate [periplasm] + 2 Phosphate [cytosol] => D-Mannose 6-phosphate [cytosol] + 2 Phosphate [periplasm]
   Genes: k141_167_1

197. Methanol reversible transport via diffusion (periplasm)
   Methanol [periplasm] <=> Methanol [cytosol]
   Genes: none (spontaneous)

198. D-methionine transport via ABC system (periplasm)
   ATP [cytosol] + H2O [cytosol] + D-Methionine [periplasm] => ADP [cytosol] + H+ [cytosol] + D-Methionine [cytosol] + Phosphate [cytosol]
   Genes: (k141_159_361 and k141_159_362) or (k141_159_360 and k141_159_361 and k141_159_362)

199. 1-O-methyl-Beta-D-glucuronate transport via proton symport (periplasm)
   H+ [periplasm] + 1-O-methyl-Beta-D-glucuronate [periplasm] => H+ [cytosol] + 1-O-methyl-Beta-D-glucuronate [cytosol]
   Genes: k141_258_5

200. L-methionine S-oxide transport via ABC system (periplasm)
   ATP [cytosol] + H2O [cytosol] + L-Methionine Sulfoxide [periplasm] => ADP [cytosol] + H+ [cytosol] + L-Methionine Sulfoxide [cytosol] + Phosphate [cytosol]

201. L-methionine R-oxide transport via ABC system (periplasm)
   ATP [cytosol] + H2O [cytosol] + L-methionine-R-sulfoxide [periplasm] => ADP [cytosol] + H+ [cytosol] + L-methionine-R-sulfoxide [cytosol] + Phosphate [cytosol]

202. Magnesium transport in via proton symport (periplasm)
   H+ [periplasm] + Magnesium [periplasm] => H+ [cytosol] + Magnesium [cytosol]
   Genes: k141_94_33

203. S-methylmethionine permease (periplasm)
   H+ [periplasm] + S-Methyl-L-methionine [periplasm] => H+ [cytosol] + S-Methyl-L-methionine [cytosol]
   Genes: k141_240_95

204. Methanesulfonate transport via ABC system (periplasm)
   ATP [cytosol] + H2O [cytosol] + Methanesulfonate [periplasm] => ADP [cytosol] + H+ [cytosol] + Methanesulfonate [cytosol] + Phosphate [cytosol]
   Genes: k141_141_124 or k141_32_144 or (k141_141_124 and k141_141_127) or (k141_32_143 and k141_32_144) or (k141_141_124 and k141_141_126 and k141_141_127) or (k141_32_143 and k141_32_144 and k141_32_145)

205. Passive diffusion
   M-Xylene [periplasm] <=> M-Xylene [cytosol]

206. Nicotinic acid transport via proton symport  periplasm
   H+ [periplasm] + Nicotinate [periplasm] => H+ [cytosol] + Nicotinate [cytosol]
   Genes: k141_159_108

207. Ammonia transport out via proton antiport
   H+ [periplasm] + Ammonium [cytosol] => H+ [cytosol] + Ammonium [periplasm]
   Genes: k141_65_52

208. NMN permease (periplasm)
   NMN [periplasm] => NMN [cytosol]
   Genes: k141_61_55

209. Nitrate transport via ABC system (periplasm), EC 3.6.3.26
   ATP [cytosol] + H2O [cytosol] + Nitrate [periplasm] => ADP [cytosol] + H+ [cytosol] + Nitrate [cytosol] + Phosphate [cytosol]
   Genes: k141_141_127 or (k141_141_126 and k141_32_144) or (k141_32_143 and k141_32_144)

210. Nitrate transport in via proton symport (periplasm)
   H+ [periplasm] + Nitrate [periplasm] => H+ [cytosol] + Nitrate [cytosol]
   Genes: k141_40_28

211. Oxaloacetate transport via proton symport 2 H  periplasm
   2 H+ [periplasm] + Oxaloacetate [periplasm] => 2 H+ [cytosol] + Oxaloacetate [cytosol]
   Genes: k141_30_8

212. Orotate transport via proton symport (2 H) (periplasm)
   2 H+ [periplasm] + Orotate [periplasm] => 2 H+ [cytosol] + Orotate [cytosol]
   Genes: k141_30_8

213. Phosphatidate transport via ABC system (n-C12:0, periplasm)
   ATP [cytosol] + H2O [cytosol] + 1,2-didodecanoyl-sn-glycerol 3-phosphate [cytosol] => ADP [cytosol] + H+ [cytosol] + 1,2-didodecanoyl-sn-glycerol 3-phosphate [periplasm] + Phosphate [cytosol]
   Genes: k141_262_116

214. Phosphatidate transport via ABC system (n-C14:0, periplasm)
   ATP [cytosol] + H2O [cytosol] + 1,2-ditetradecanoyl-sn-glycerol 3-phosphate [cytosol] => ADP [cytosol] + H+ [cytosol] + 1,2-ditetradecanoyl-sn-glycerol 3-phosphate [periplasm] + Phosphate [cytosol]
   Genes: k141_262_116

215. Phosphatidate transport via ABC system (n-C14:1, periplasm)
   ATP [cytosol] + H2O [cytosol] + 1,2-ditetradec-7-enoyl-sn-glycerol 3-phosphate [cytosol] => ADP [cytosol] + H+ [cytosol] + 1,2-ditetradec-7-enoyl-sn-glycerol 3-phosphate [periplasm] + Phosphate [cytosol]
   Genes: k141_262_116

216. Phosphatidate transport via ABC system (n-C16:0, periplasm)
   ATP [cytosol] + H2O [cytosol] + 1,2-dihexadecanoyl-sn-glycerol 3-phosphate [cytosol] => ADP [cytosol] + H+ [cytosol] + 1,2-dihexadecanoyl-sn-glycerol 3-phosphate [periplasm] + Phosphate [cytosol]
   Genes: k141_262_116

217. Phosphatidate transport via ABC system (n-C16:1, periplasm)
   ATP [cytosol] + H2O [cytosol] + 1,2-dihexadec-9-enoyl-sn-glycerol 3-phosphate [cytosol] => ADP [cytosol] + H+ [cytosol] + 1,2-dihexadec-9-enoyl-sn-glycerol 3-phosphate [periplasm] + Phosphate [cytosol]
   Genes: k141_262_116

218. Phosphatidate transport via ABC system (n-C18:0, periplasm)
   ATP [cytosol] + H2O [cytosol] + 1,2-dioctadecanoyl-sn-glycerol 3-phosphate [cytosol] => ADP [cytosol] + H+ [cytosol] + 1,2-dioctadecanoyl-sn-glycerol 3-phosphate [periplasm] + Phosphate [cytosol]
   Genes: k141_262_116

219. Phosphatidate transport via ABC system (n-C18:1, periplasm)
   ATP [cytosol] + H2O [cytosol] + 1,2-dioctadec-11-enoyl-sn-glycerol 3-phosphate [cytosol] => ADP [cytosol] + H+ [cytosol] + 1,2-dioctadec-11-enoyl-sn-glycerol 3-phosphate [periplasm] + Phosphate [cytosol]
   Genes: k141_262_116

220. Phenylacetic acid transport via sodium symport MSF
   Sodium [periplasm] + Phenylacetic acid [periplasm] <=> Sodium [cytosol] + Phenylacetic acid [cytosol]
   Genes: k141_215_62

221. Phosphatidylethanolamine transport via ABC system (n-C12:0, periplasm)
   ATP [cytosol] + H2O [cytosol] + Phosphatidylethanolamine (didodecanoyl, n-C12:0) [cytosol] => ADP [cytosol] + H+ [cytosol] + Phosphatidylethanolamine (didodecanoyl, n-C12:0) [periplasm] + Phosphate [cytosol]
   Genes: k141_262_116

222. Phosphatidylethanolamine transport via ABC system (n-C14:0, periplasm)
   ATP [cytosol] + H2O [cytosol] + Phosphatidylethanolamine (ditetradecanoyl, n-C14:0) [cytosol] => ADP [cytosol] + H+ [cytosol] + Phosphatidylethanolamine (ditetradecanoyl, n-C14:0) [periplasm] + Phosphate [cytosol]
   Genes: k141_262_116

223. Phosphatidylethanolamine transport via ABC system (n-C14:1, periplasm)
   ATP [cytosol] + H2O [cytosol] + Phosphatidylethanolamine (ditetradec-7-enoyl, n-C14:1) [cytosol] => ADP [cytosol] + H+ [cytosol] + Phosphatidylethanolamine (ditetradec-7-enoyl, n-C14:1) [periplasm] + Phosphate [cytosol]
   Genes: k141_262_116

224. Phosphatidylethanolamine transport via ABC system (n-C16:0, periplasm)
   ATP [cytosol] + H2O [cytosol] + Phosphatidylethanolamine (dihexadecanoyl, n-C16:0) [cytosol] => ADP [cytosol] + H+ [cytosol] + Phosphatidylethanolamine (dihexadecanoyl, n-C16:0) [periplasm] + Phosphate [cytosol]
   Genes: k141_262_116

225. Phosphatidylethanolamine transport via ABC system (n-C16:1, periplasm)
   ATP [cytosol] + H2O [cytosol] + Phosphatidylethanolamine (dihexadec-9enoyl, n-C16:1) [cytosol] => ADP [cytosol] + H+ [cytosol] + Phosphatidylethanolamine (dihexadec-9enoyl, n-C16:1) [periplasm] + Phosphate [cytosol]
   Genes: k141_262_116

226. Phosphatidylethanolamine transport via ABC system (n-C18:0, periplasm)
   ATP [cytosol] + H2O [cytosol] + Phosphatidylethanolamine (dioctadecanoyl, n-C18:0) [cytosol] => ADP [cytosol] + H+ [cytosol] + Phosphatidylethanolamine (dioctadecanoyl, n-C18:0) [periplasm] + Phosphate [cytosol]
   Genes: k141_262_116

227. Phosphatidylethanolamine transport via ABC system (n-C18:1, periplasm)
   ATP [cytosol] + H2O [cytosol] + Phosphatidylethanolamine (dioctadec-11-enoyl, n-C18:1) [cytosol] => ADP [cytosol] + H+ [cytosol] + Phosphatidylethanolamine (dioctadec-11-enoyl, n-C18:1) [periplasm] + Phosphate [cytosol]
   Genes: k141_262_116

228. Phosphoenolpyruvate phosphate antiporter periplasm
   Phosphoenolpyruvate [periplasm] + Phosphate [cytosol] => Phosphoenolpyruvate [cytosol] + Phosphate [periplasm]
   Genes: k141_240_9

229. N-Acetyl-D-glucosamine transport via PEP:Pyr PTS  (periplasm)
   N-Acetyl-D-glucosamine [periplasm] + Phosphoenolpyruvate [cytosol] => N-Acetyl-D-glucosamine 6-phosphate [cytosol] + Pyruvate [cytosol]
   Genes: (k141_186_84 and k141_211_66) or (k141_186_82 and k141_186_84 and k141_76_6) or (k141_186_83 and k141_186_84 and k141_211_66) or (k141_186_82 and k141_186_83 and k141_186_84 and k141_76_6)

230. N-acetyl-D-mannosamine transport via PTS  (periplasm)
   N-Acetyl-D-mannosamine [periplasm] + Phosphoenolpyruvate [cytosol] => N-Acetyl-D-mannosamine 6-phosphate [cytosol] + Pyruvate [cytosol]
   Genes: (k141_186_84 and k141_258_205 and k141_258_206 and k141_258_207) or (k141_186_83 and k141_186_84 and k141_258_205 and k141_258_206 and k141_258_207)

231. N-acetylmuramate transport via PEP:Pyr PTS (periplasm)
   N-Acetylmuramate [periplasm] + Phosphoenolpyruvate [cytosol] => N-acetylmuramate 6-phosphate [cytosol] + Pyruvate [cytosol]
   Genes: (k141_186_82 and k141_186_83 and k141_186_84) or (k141_186_71 and k141_186_82 and k141_186_83 and k141_186_84)

232. Arbutin transport via PEP:Pyr PTS (periplasm)
   Arbutin [periplasm] + Phosphoenolpyruvate [cytosol] => Arbutin 6-phosphate [cytosol] + Pyruvate [cytosol]
   Genes: (k141_186_83 and k141_186_84 and k141_254_284) or (k141_186_83 and k141_186_84 and k141_254_285)

233. L-ascorbate transport via PEP:Pyr PTS (periplasm)
   L-Ascorbate [periplasm] + Phosphoenolpyruvate [cytosol] => L-ascorbate-6-phosphate [cytosol] + Pyruvate [cytosol]
   Genes: (k141_186_83 and k141_186_84 and k141_215_182 and k141_215_183) or (k141_186_83 and k141_186_84 and k141_215_181 and k141_215_182 and k141_215_183)

234. Cellobiose transport via PEPPyr PTS
   Cellobiose [extracellular space] + Phosphoenolpyruvate [cytosol] => 6-Phospho-beta-D-glucosyl-(1,4)-D-glucose [cytosol] + Pyruvate [cytosol]
   Genes: k141_186_83 or (k141_186_83 and k141_258_126) or (k141_186_83 and k141_186_84 and k141_254_285) or (k141_186_83 and k141_258_125 and k141_258_127) or (k141_186_83 and k141_258_126 and k141_258_127) or (k141_186_83 and k141_258_125 and k141_258_126 and k141_258_127) or (k141_186_83 and k141_186_84 and k141_258_125 and k141_258_126 and k141_258_127)

235. Chitobiose transport via PEP:Pyr PTS (periplasm)
   N,N'-diacetylchitobiose [periplasm] + Phosphoenolpyruvate [cytosol] => Diacetylchitobiose-6-phosphate [cytosol] + Pyruvate [cytosol]
   Genes: k141_186_83 or (k141_186_83 and k141_186_84 and k141_258_125 and k141_258_126 and k141_258_127)

236. Fructose transport via PEP:Pyr PTS (f6p generating) (periplasm)
   D-Fructose [periplasm] + Phosphoenolpyruvate [cytosol] => D-Fructose 6-phosphate [cytosol] + Pyruvate [cytosol]
   Genes: (k141_186_84 and k141_258_205 and k141_258_206 and k141_258_207) or (k141_186_83 and k141_186_84 and k141_258_205 and k141_258_206 and k141_258_207)

237. D-fructose transport via PEP:Pyr PTS (periplasm)
   D-Fructose [periplasm] + Phosphoenolpyruvate [cytosol] => D-Fructose 1-phosphate [cytosol] + Pyruvate [cytosol]
   Genes: (k141_186_83 and k141_240_84) or (k141_186_84 and k141_240_82 and k141_240_84) or (k141_186_83 and k141_186_84 and k141_240_82 and k141_240_84)

238. Galactitol transport via PEP:Pyr PTS (periplasm)
   Galactitol [periplasm] + Phosphoenolpyruvate [cytosol] => Galactitol 1-phosphate [cytosol] + Pyruvate [cytosol]
   Genes: (k141_186_83 and k141_186_84 and k141_240_159 and k141_240_160) or (k141_186_83 and k141_186_84 and k141_240_159 and k141_240_160 and k141_240_161)

239. D-glucosamine transport via PEP:Pyr PTS (periplasm)
   D-Glucosamine [periplasm] + Phosphoenolpyruvate [cytosol] => D-Glucosamine 6-phosphate [cytosol] + Pyruvate [cytosol]
   Genes: (k141_186_84 and k141_258_205 and k141_258_206 and k141_258_207) or (k141_186_83 and k141_186_84 and k141_258_205 and k141_258_206 and k141_258_207)

240. D-glucose transport via PEP:Pyr PTS (periplasm)
   D-Glucose [periplasm] + Phosphoenolpyruvate [cytosol] => D-Glucose 6-phosphate [cytosol] + Pyruvate [cytosol]
   Genes: (k141_186_82 and k141_186_84) or (k141_186_82 and k141_186_83 and k141_186_84) or (k141_186_82 and k141_186_84 and k141_76_6) or (k141_186_82 and k141_186_83 and k141_186_84 and k141_258_10) or (k141_186_82 and k141_186_83 and k141_186_84 and k141_76_6) or (k141_186_84 and k141_258_205 and k141_258_206 and k141_258_207) or (k141_186_83 and k141_186_84 and k141_258_205 and k141_258_206 and k141_258_207)

241. Maltose transport via PEP:Pyr PTS (periplasm)
   Maltose [periplasm] + Phosphoenolpyruvate [cytosol] => Maltose 6'-phosphate [cytosol] + Pyruvate [cytosol]
   Genes: (k141_186_82 and k141_186_84) or (k141_186_82 and k141_186_83 and k141_186_84) or (k141_186_82 and k141_186_83 and k141_186_84 and k141_258_10)

242. 2-O-alpha-mannosyl-D-glycerate transport via PEP:Pyr PTS (periplasm)
   2(alpha-D-Mannosyl)-D-glycerate [periplasm] + Phosphoenolpyruvate [cytosol] => 2(alpha-D-Mannosyl-6-phosphate)-D-glycerate [cytosol] + Pyruvate [cytosol]
   Genes: k141_186_83 and k141_186_84 and k141_240_84

243. D-mannose transport via PEP:Pyr PTS (periplasm)
   D-Mannose [periplasm] + Phosphoenolpyruvate [cytosol] => D-Mannose 6-phosphate [cytosol] + Pyruvate [cytosol]
   Genes: (k141_186_84 and k141_258_205 and k141_258_206 and k141_258_207) or (k141_186_83 and k141_186_84 and k141_258_205 and k141_258_206 and k141_258_207)

244. Mannitol transport via PEP:Pyr PTS (periplasm)
   D-Mannitol [periplasm] + Phosphoenolpyruvate [cytosol] => D-Mannitol 1-phosphate [cytosol] + Pyruvate [cytosol]
   Genes: (k141_186_84 and k141_209_51) or (k141_186_83 and k141_186_84 and k141_209_51) or (k141_186_83 and k141_186_84 and k141_254_45 and k141_254_46) or (k141_186_83 and k141_186_84 and k141_254_296 and k141_254_297 and k141_254_298)

245. D-sorbitol transport via PEP:Pyr PTS (periplasm)
   Phosphoenolpyruvate [cytosol] + D-Sorbitol [periplasm] => Pyruvate [cytosol] + D-Sorbitol 6-phosphate [cytosol]
   Genes: k141_186_83 and k141_186_84 and k141_254_296 and k141_254_297 and k141_254_298

246. Sucrose transport via PEP:Pyr  (periplasm)
   Phosphoenolpyruvate [cytosol] + Sucrose [periplasm] => Pyruvate [cytosol] + Sucrose 6-phosphate [cytosol]
   Genes: k141_154_33 or (k141_186_82 and k141_186_83 and k141_186_84) or (k141_186_71 and k141_186_82 and k141_186_83 and k141_186_84)

247. D Tagatose transport via PEPPyr PTS periplasm
   Phosphoenolpyruvate [cytosol] + D-Tagatose [periplasm] => Pyruvate [cytosol] + D-Tagatose-1-phosphate [cytosol]
   Genes: k141_186_83 and k141_240_82 and k141_240_84

248. Trehalose transport via PEP:Pyr PTS (periplasm), EC 2.7.1.69
   Phosphoenolpyruvate [cytosol] + Trehalose [periplasm] => Pyruvate [cytosol] + Alpha,alpha'-Trehalose 6-phosphate [cytosol]
   Genes: k141_167_19 or (k141_154_33 and k141_186_82 and k141_186_84) or (k141_186_82 and k141_186_83 and k141_186_84) or (k141_154_33 and k141_186_82 and k141_186_83 and k141_186_84)

249. Phosphatidylglycerol transport via ABC system (n-C12:0, periplasm)
   ATP [cytosol] + H2O [cytosol] + Phosphatidylglycerol (didodecanoyl, n-C12:0) [cytosol] => ADP [cytosol] + H+ [cytosol] + Phosphatidylglycerol (didodecanoyl, n-C12:0) [periplasm] + Phosphate [cytosol]
   Genes: k141_262_116

250. Phosphatidylglycerol transport via ABC system (n-C14:0, periplasm)
   ATP [cytosol] + H2O [cytosol] + Phosphatidylglycerol (ditetradecanoyl, n-C14:0) [cytosol] => ADP [cytosol] + H+ [cytosol] + Phosphatidylglycerol (ditetradecanoyl, n-C14:0) [periplasm] + Phosphate [cytosol]
   Genes: k141_262_116

251. Phosphatidylglycerol transport via ABC system (n-C14:1, periplasm)
   ATP [cytosol] + H2O [cytosol] + Phosphatidylglycerol (ditetradec-7-enoyl, n-C14:1) [cytosol] => ADP [cytosol] + H+ [cytosol] + Phosphatidylglycerol (ditetradec-7-enoyl, n-C14:1) [periplasm] + Phosphate [cytosol]
   Genes: k141_262_116

252. Phosphatidylglycerol transport via ABC system (n-C16:0, periplasm)
   ATP [cytosol] + H2O [cytosol] + Phosphatidylglycerol (dihexadecanoyl, n-C16:0) [cytosol] => ADP [cytosol] + H+ [cytosol] + Phosphatidylglycerol (dihexadecanoyl, n-C16:0) [periplasm] + Phosphate [cytosol]
   Genes: k141_262_116

253. Phosphatidylglycerol transport via ABC system (n-C16:1, periplasm)
   ATP [cytosol] + H2O [cytosol] + Phosphatidylglycerol (dihexadec-9-enoyl, n-C16:1) [cytosol] => ADP [cytosol] + H+ [cytosol] + Phosphatidylglycerol (dihexadec-9-enoyl, n-C16:1) [periplasm] + Phosphate [cytosol]
   Genes: k141_262_116

254. Phosphatidylglycerol transport via ABC system (n-C18:0, periplasm)
   ATP [cytosol] + H2O [cytosol] + Phosphatidylglycerol (dioctadecanoyl, n-C18:0) [cytosol] => ADP [cytosol] + H+ [cytosol] + Phosphatidylglycerol (dioctadecanoyl, n-C18:0) [periplasm] + Phosphate [cytosol]
   Genes: k141_262_116

255. Phosphatidylglycerol transport via ABC system (n-C18:1, periplasm)
   ATP [cytosol] + H2O [cytosol] + Phosphatidylglycerol (dioctadec-11-enoyl, n-C18:1) [cytosol] => ADP [cytosol] + H+ [cytosol] + Phosphatidylglycerol (dioctadec-11-enoyl, n-C18:1) [periplasm] + Phosphate [cytosol]
   Genes: k141_262_116

256. Phosphatidylglycerophosphate transport via ABC system (n-C12:0, periplasm)
   ATP [cytosol] + H2O [cytosol] + Phosphatidylglycerophosphate (didodecanoyl, n-C12:0) [cytosol] => ADP [cytosol] + H+ [cytosol] + Phosphatidylglycerophosphate (didodecanoyl, n-C12:0) [periplasm] + Phosphate [cytosol]
   Genes: k141_262_116

257. Phosphatidylglycerophosphate transport via ABC system (n-C14:0, periplasm)
   ATP [cytosol] + H2O [cytosol] + Phosphatidylglycerophosphate (ditetradecanoyl, n-C14:0) [cytosol] => ADP [cytosol] + H+ [cytosol] + Phosphatidylglycerophosphate (ditetradecanoyl, n-C14:0) [periplasm] + Phosphate [cytosol]
   Genes: k141_262_116

258. Phosphatidylglycerophosphate transport via ABC system (n-C14:1, periplasm)
   ATP [cytosol] + H2O [cytosol] + Phosphatidylglycerophosphate (ditetradec-7-enoyl, n-C14:1) [cytosol] => ADP [cytosol] + H+ [cytosol] + Phosphatidylglycerophosphate (ditetradec-7-enoyl, n-C14:1) [periplasm] + Phosphate [cytosol]
   Genes: k141_262_116

259. Phosphatidylglycerophosphate transport via ABC system (n-C16:0, periplasm)
   ATP [cytosol] + H2O [cytosol] + Phosphatidylglycerophosphate (dihexadecanoyl, n-C16:0) [cytosol] => ADP [cytosol] + H+ [cytosol] + Phosphatidylglycerophosphate (dihexadecanoyl, n-C16:0) [periplasm] + Phosphate [cytosol]
   Genes: k141_262_116

260. Phosphatidylglycerophosphate transport via ABC system (n-C16:1, periplasm)
   ATP [cytosol] + H2O [cytosol] + Phosphatidylglycerophosphate (dihexadec-9-enoyl, n-C16:1) [cytosol] => ADP [cytosol] + H+ [cytosol] + Phosphatidylglycerophosphate (dihexadec-9-enoyl, n-C16:1) [periplasm] + Phosphate [cytosol]
   Genes: k141_262_116

261. Phosphatidylglycerophosphate transport via ABC system (n-C18:0, periplasm)
   ATP [cytosol] + H2O [cytosol] + Phosphatidylglycerophosphate (dioctadecanoyl, n-C18:0) [cytosol] => ADP [cytosol] + H+ [cytosol] + Phosphatidylglycerophosphate (dioctadecanoyl, n-C18:0) [periplasm] + Phosphate [cytosol]
   Genes: k141_262_116

262. Phosphatidylglycerophosphate transport via ABC system (n-C18:1, periplasm)
   ATP [cytosol] + H2O [cytosol] + Phosphatidylglycerophosphate (dioctadec-11-enoyl, n-C18:1) [cytosol] => ADP [cytosol] + H+ [cytosol] + Phosphatidylglycerophosphate (dioctadec-11-enoyl, n-C18:1) [periplasm] + Phosphate [cytosol]
   Genes: k141_262_116

263. Phosphate transport in via three Na+ symporter (periplasm)
   3 Sodium [periplasm] + Phosphate [periplasm] => 3 Sodium [cytosol] + Phosphate [cytosol]
   Genes: k141_215_9

264. Pantothenate sodium symporter (periplasm)
   Sodium [periplasm] + (R)-Pantothenate [periplasm] => Sodium [cytosol] + (R)-Pantothenate [cytosol]
   Genes: k141_148_234

Subsystem: Transport, Inner Membrane